Cardiolipin Biosynthesis CL(16:1(11Z)/16:1(11Z)/16:1(11Z)/22:0) (SMP0011780, PW012638)

Organism: Saccharomyces cerevisiae
Category: Metabolic

Summary
The biosynthesis of cardiolipin (CL) begins in the endoplasmic reticulum. Glycerone phosphate interacts with an NADPH resulting in the release of NADP and glycerol 3-phosphate. Glycerol 3-phosphate reacts with glycerol-3-phosphate O-acyltransferase resulting in the release of 1-acyl-sn-glycerol 3-phosphate (lysophosphatidic acid or LysoPA). The resulting compound reacts with an acyl-CoA via lysophosphatidate acyltransferase, resulting in the release of a phosphatidic acid (PA or 1,2-diacyl-sn-glycerol 3-phosphate). Phosphatidic acid is transported to the mitochondrial outer membrane. Once in, it gets transported into the mitochondrial inner membrane. The phosphatidic acid reacts with cytidine triphosphate through a phosphatidate cytidyltransferase resulting in the release of a CDP-diacylglycerol (CDP-DG). The resulting compound reacts with a glycerol 3-phosphate through a CDP-diacylglycerol-glycerol-3-phosphate 3-phosphatidyltransferase resulting in the release of cytidine monophosphate and phosphatidylglycerophosphate (PGP). PGP reacts with phosphatidylglycerophosphatase GEP4 resulting in the release of phosphatidylglycerol (PG). PG reacts with a CDP-DG through a cardiolipin synthase resulting in the release of CL and cytidine monophosphate. Cardiolipin remodelling begins with the removal of an acyl chain to form 1-monolysocardiolipin (1-MLCL) via the lipase Cld1p. This is followed by the enzyme Taz1p transferring an acyl chain from a phospholipid (e.g. phosphatidylcholine) to reform cardiolipin.

Proteins
Glycerol-3-phosphate O-acyltransferase 2 (GPT2, P36148); Glycerol-3-phosphate O-acyltransferase 1 (SCT1, P32784); acyl-CoA:lyso-phospholipid acyltransferase (ALE1, Q08548); Probable 1-acyl-sn-glycerol-3-phosphate acyltransferase (SLC1, P33333); Lipase 4 (TGL4, P36165); Lysophosphatidic acid:oleoyl-CoA acyltransferase 1 (LOA1, Q06508); Lipase 5 (TGL5, Q12043); CDP-diacylglycerol--glycerol-3-phosphate 3-phosphatidyltransferase (PGS1, P25578); Phosphatidate cytidylyltransferase, mitochondrial (TAM41, P53230); Phosphatidylglycerophosphatase GEP4, mitochondrial (GEP4, P38812); Protein UPS1, mitochondrial (UPS1, Q05776); Mitochondrial distribution and morphology protein 34 (MDM34, P53083); Phosphatidate cytidylyltransferase (CDS1, P38221); Mitochondrial distribution and morphology protein 35 (MDM35, O60200); Maintenance of mitochondrial morphology protein 1 (MMM1, P41800); Mitochondrial distribution and morphology protein 10 (MDM10, P18409); Mitochondrial distribution and morphology protein 12 (MDM12, Q92328); Cardiolipin synthase (CMP-forming) (CRD1, Q07560); lipase Cldp1 (CENPK1137D_3078, N1P9W4); transacylase Taz1p (CENPK1137D_1833, N1NWI7)

Metabolites
(2E)-Hexadecenoyl-CoA; 1-MLCL(0:0/16:0/16:0/16:0); 1-palmitoylglycerol 3-phosphate; 2-MLCL(16:0/16:0/16:0/0:0); CDP-DG(16:1(11Z)/16:1(11Z)); CDP-DG(16:1(11Z)/22:0); CL(16:1(11Z)/16:1(11Z)/16:1(11Z)/22:0); Coenzyme A; Cytidine monophosphate; Cytidine triphosphate; Glycerol 3-phosphate; Glycerone phosphate; Hydrogen Ion; NADP; NADPH; PA(16:1(11Z)/16:1(11Z)); PG(16:1(11Z)/16:1(11Z)); PGP(16:1(11Z)/16:1(11Z)); Palmityl-CoA; Phosphate; Pyrophosphate; Water

Steps
1. Hydrogen Ion + Glycerone phosphate + NADPH => NADP + Glycerol 3-phosphate
2. (2E)-Hexadecenoyl-CoA + Glycerol 3-phosphate => Coenzyme A + 1-palmitoylglycerol 3-phosphate; catalysed by Glycerol-3-phosphate O-acyltransferase (GPT2, SCT1)
3. Palmityl-CoA + 1-palmitoylglycerol 3-phosphate => Coenzyme A + PA(16:1(11Z)/16:1(11Z)); catalysed by oleoyl-CoA: lysophosphatidate acyltransferase (LOA1, ALE1, TGL4, SLC1, TGL5)
4. Transport: PA(16:1(11Z)/16:1(11Z)) [Mitochondrial Outer Membrane] => PA(16:1(11Z)/16:1(11Z)) [Inner Membrane]; transporter: Ups1/Mdm35p heterodimer (UPS1, MDM35)
5. Transport: PA(16:1(11Z)/16:1(11Z)) [Endoplasmic Reticulum] => PA(16:1(11Z)/16:1(11Z)) [Mitochondrial Outer Membrane]; transporter: ERMES COMPLEX (MMM1, MDM12, MDM10, MDM34)
6. Cytidine triphosphate + Hydrogen Ion + PA(16:1(11Z)/16:1(11Z)) => CDP-DG(16:1(11Z)/16:1(11Z)) + Pyrophosphate; catalysed by Phosphatidate cytidylyltransferase (CDS1, TAM41); EC 2.7.7.41
7. CDP-DG(16:1(11Z)/16:1(11Z)) + Glycerol 3-phosphate => Cytidine monophosphate + Hydrogen Ion + PGP(16:1(11Z)/16:1(11Z)); catalysed by CDP-diacylglycerol--glycerol-3-phosphate 3-phosphatidyltransferase (PGS1); EC 2.7.8.5
8. Water + PGP(16:1(11Z)/16:1(11Z)) => PG(16:1(11Z)/16:1(11Z)) + Phosphate; catalysed by Phosphatidylglycerophosphatase GEP4, mitochondrial (GEP4); EC 3.1.3.27
9. CDP-DG(16:1(11Z)/22:0) + PG(16:1(11Z)/16:1(11Z)) => Cytidine monophosphate + Hydrogen Ion + CL(16:1(11Z)/16:1(11Z)/16:1(11Z)/22:0); catalysed by Cardiolipin synthase (CMP-forming) (CRD1); EC 2.7.8.41
10. CL(16:1(11Z)/16:1(11Z)/16:1(11Z)/22:0) => CL(16:1(11Z)/16:1(11Z)/16:1(11Z)/22:0) (the change is not specified)
11. CL(16:1(11Z)/16:1(11Z)/16:1(11Z)/22:0) => 1-MLCL(0:0/16:0/16:0/16:0); catalysed by lipase Cldp1 (CENPK1137D_3078)
12. 1-MLCL(0:0/16:0/16:0/16:0) => 2-MLCL(16:0/16:0/16:0/0:0)
13. 2-MLCL(16:0/16:0/16:0/0:0) => 2-MLCL(16:0/16:0/16:0/0:0) (the change is not specified)
14. 2-MLCL(16:0/16:0/16:0/0:0) => CL(16:1(11Z)/16:1(11Z)/16:1(11Z)/22:0); catalysed by transacylase Taz1p (CENPK1137D_1833)

References
PMID 24184646